Pathway: Biosynthesis of nucleotide sugars - Terrisporobacter vanillatitrophus
KEGG pathway tvt01250
Organism: Terrisporobacter vanillatitrophus (Prokaryotes > Bacteria > Clostridia > Terrisporobacter)
Projected from a reference pathway through KEGG orthologs, so not all of it need apply to this organism.
Only part of this genome's gene assignments is listed here.
Class: Pathway map

UDP-MurNAc biosynthesis, Fru-6P => UDP-MurNAc (module M00995, complete in this genome):
1) D-Fructose 6-phosphate => D-Glucosamine 6-phosphate. L-Glutamine + D-Fructose 6-phosphate <=> L-Glutamate + D-Glucosamine 6-phosphate (R00768, EC 2.6.1.16). Catalysed by glutamine---fructose-6-phosphate transaminase (isomerizing): glmS_3 (TVTCOM_37840).
2) D-Glucosamine 6-phosphate => alpha-D-Glucosamine 1-phosphate. Reaction R02060.
3) alpha-D-Glucosamine 1-phosphate => N-Acetyl-alpha-D-glucosamine 1-phosphate. Acetyl-CoA + alpha-D-Glucosamine 1-phosphate <=> CoA + N-Acetyl-alpha-D-glucosamine 1-phosphate (R05332, EC 2.3.1.157). Catalysed by bifunctional UDP-N-acetylglucosamine pyrophosphorylase / glucosamine-1-phosphate N-acetyltransferase: glmU_1 (TVTCOM_02060).
4) N-Acetyl-alpha-D-glucosamine 1-phosphate => UDP-N-acetyl-alpha-D-glucosamine. UTP + N-Acetyl-alpha-D-glucosamine 1-phosphate <=> Diphosphate + UDP-N-acetyl-alpha-D-glucosamine (R00416, EC 2.7.7.23). Catalysed by bifunctional UDP-N-acetylglucosamine pyrophosphorylase / glucosamine-1-phosphate N-acetyltransferase: glmU_1.
5) UDP-N-acetyl-alpha-D-glucosamine => UDP-N-acetyl-3-(1-carboxyvinyl)-D-glucosamine. Phosphoenolpyruvate + UDP-N-acetyl-alpha-D-glucosamine <=> UDP-N-acetyl-3-(1-carboxyvinyl)-D-glucosamine + Orthophosphate (R00660, EC 2.5.1.7). Catalysed by UDP-N-acetylglucosamine 1-carboxyvinyltransferase: murAA (TVTCOM_29610), murA1 (TVTCOM_37820).
6) UDP-N-acetyl-3-(1-carboxyvinyl)-D-glucosamine => UDP-N-acetylmuramate. UDP-N-acetylmuramate + NAD+ <=> UDP-N-acetyl-3-(1-carboxyvinyl)-D-glucosamine + NADH + H+ (R03191, EC 1.3.1.98). Catalysed by UDP-N-acetylmuramate dehydrogenase: murB (TVTCOM_03070). Alternatively: UDP-N-acetylmuramate + NADP+ <=> UDP-N-acetyl-3-(1-carboxyvinyl)-D-glucosamine + NADPH + H+ (R03192, EC 1.3.1.98). Catalysed by UDP-N-acetylmuramate dehydrogenase: murB.

UDP-Glc biosynthesis, Glc => UDP-Glc (module M00549, complete in this genome):
1) alpha-D-Glucose => alpha-D-Glucose 6-phosphate. ATP + alpha-D-Glucose <=> ADP + alpha-D-Glucose 6-phosphate (R01786, EC 2.7.1.2). Catalysed by glucokinase: glcK (TVTCOM_07620).
2) alpha-D-Glucose 6-phosphate => D-Glucose 1-phosphate. D-Glucose 1-phosphate <=> alpha-D-Glucose 6-phosphate (R00959, EC 5.4.2.2). Catalysed by phosphoglucomutase: pgcA (TVTCOM_24570).
3) D-Glucose 1-phosphate => UDP-glucose. UTP + D-Glucose 1-phosphate <=> Diphosphate + UDP-glucose (R00289, EC 2.7.7.9). Catalysed by UTP--glucose-1-phosphate uridylyltransferase: gtaB_1 (TVTCOM_02240).

Further reactions:
  UDP-N-acetyl-alpha-D-glucosamine => UDP-2-acetamido-2,6-dideoxy-beta-L-arabino-hexos-4-ulose. UDP-N-acetyl-alpha-D-glucosamine <=> UDP-2-acetamido-2,6-dideoxy-beta-L-arabino-hexos-4-ulose + H2O (R09697, EC 4.2.1.115). Catalysed by UDP-N-acetylglucosamine 4,6-dehydratase: pseB_1 (TVTCOM_08890), pseB_2 (TVTCOM_33900).
  2,4-Bis(acetamido)-2,4,6-trideoxy-beta-L-altropyranose => Pseudaminic acid. 2,4-Bis(acetamido)-2,4,6-trideoxy-beta-L-altropyranose + Phosphoenolpyruvate + H2O <=> Pseudaminic acid + Orthophosphate (R09841, EC 2.5.1.97). Catalysed by pseudaminic acid synthase: pseI (TVTCOM_33820).
  dTDP-glucose => dTDP-4-oxo-6-deoxy-D-glucose. dTDP-glucose <=> dTDP-4-oxo-6-deoxy-D-glucose + H2O (R06513, EC 4.2.1.46). Catalysed by dTDP-glucose 4,6-dehydratase: rffG (TVTCOM_10140).
  UDP-N-acetyl-alpha-D-glucosamine <=> UDP-N-acetyl-D-mannosamine (R00420, EC 5.1.3.14). Catalysed by UDP-N-acetylglucosamine 2-epimerase (non-hydrolysing): mnaA (TVTCOM_06160).
  UDP-glucose <=> UDP-alpha-D-galactose (R00291, EC 5.1.3.2). Catalysed by UDP-glucose 4-epimerase: lnpD (TVTCOM_11950).
  D-Glucose 1-phosphate => ADP-glucose. ATP + D-Glucose 1-phosphate <=> Diphosphate + ADP-glucose (R00948, EC 2.7.7.27). Catalysed by glucose-1-phosphate adenylyltransferase: glgD (TVTCOM_34710), glgC (TVTCOM_34720).
  alpha-D-Glucose 6-phosphate <=> D-Fructose 6-phosphate (R13199, EC 5.3.1.9). Catalysed by glucose-6-phosphate isomerase: pgi (TVTCOM_03690).

Modules complete in this genome:
  UDP-Glc biosynthesis, Glc => UDP-Glc (M00549)
  UDP-GlcNAc biosynthesis, prokaryotes, Fru-6P => UDP-GlcNAc (M00909)
  UDP-MurNAc biosynthesis, Fru-6P => UDP-MurNAc (M00995)
  UDP-ManNAcA biosynthesis, UDP-GlcNAc => UDP-ManNAcA (M01014)
